One subsystem of Paracoccus_newNamespaces_cFBA (Riemer1818/cattlelyst_models_2021), a genome-scale metabolic model of Paracoccus denitrificans: 3 reactions and 6 genes.
The model file names no subsystems; reactions are grouped by the subsystem or pathway that their identifiers have in BiGG, VMH, KEGG or MetaCyc, so a group may be only a fragment of its pathway.

1. 3 Hydroxybutanoate NAD plus oxidoreductase, EC 1.1.1.30
   NAD + (R)-3-Hydroxybutanoate <=> H+ + NADH + Acetoacetate  (cytosol)
   Genes: fig|266.10.peg.659 or fig|266.10.peg.4406 or fig|266.10.peg.4594

2. succinyl CoA acetoacetate CoA transferase, EC 2.8.3.5
   Succinyl-CoA + Acetoacetate <=> Acetoacetyl-CoA + Succinate  (cytosol)
   Genes: fig|266.10.peg.4837 or fig|266.10.peg.4838

3. S 3 hydroxy 3 methylglutaryl CoA acetoacetate lyase acetyl CoA forming, EC 4.1.3.4
   HMG-CoA <=> Acetyl-CoA + Acetoacetate  (cytosol)
   Genes: fig|266.10.peg.3197

Subsystem: Synthesis and degradation of ketone bodies